Pyrimidine metabolism in Synechocystis sp. PCC 6803
Subsystem of iTM686_biofuels.sbml3 (SystemsBioinformatics/cbmpy), a genome-scale metabolic model of Synechocystis sp. PCC 6803. It holds 27 reactions and 20 genes.

1. carbamoyl-phosphate synthase (glutamine-hydrolysing), EC 6.3.5.5
   2 ATP + H2O + Bicarbonate + L-Glutamine -> 2 ADP + 2 H+ + Phosphate + L-Glutamate + Carbamoyl phosphate  (cytosol)
   Genes: sll0370 and sll1498

2. aspartate carbamoyltransferase, EC 2.1.3.2
   L-Aspartate + Carbamoyl phosphate -> H+ + Phosphate + N-Carbamoyl-L-aspartate  (cytosol)
   Genes: slr1476

3. dihydroorotase, EC 3.5.2.3
   H2O + (S)-Dihydroorotate <-> H+ + N-Carbamoyl-L-aspartate  (cytosol)
   Genes: (sll1018) or (slr0406)

4. thymidylate synthase, EC 2.1.1.148
   5,10-Methylenetetrahydrofolate + dUMP -> 7,8-Dihydrofolate + dTMP  (cytosol)
   Genes: sll1635

5. dTMP kinase, EC 2.7.4.9
   ATP + dTMP <-> ADP + dTDP  (cytosol)
   Genes: slr0379

6. nucleoside-diphosphate kinase (ATP_dTDP), EC 2.7.4.6
   ATP + dTDP <-> ADP + dTTP  (cytosol)
   Genes: sll1852

7. nucleoside-diphosphate kinase (ATP_UDP), EC 2.7.4.6
   ATP + UDP <-> ADP + UTP  (cytosol)
   Genes: sll1852

8. CTP synthase (glutamine), EC 6.3.4.2
   ATP + H2O + L-Glutamine + UTP -> ADP + 2 H+ + Phosphate + L-Glutamate + CTP  (cytosol)
   Genes: sll1443

9. nucleoside-diphosphate kinase (ATP_CDP), EC 2.7.4.6
   ATP + CDP <-> ADP + CTP  (cytosol)
   Genes: sll1852

10. dCTP deaminase, EC 3.5.4.13
   H+ + H2O + CTP -> Ammonium + UTP  (cytosol)
   Genes: sll1258

11. CTP synthase (NH3), EC 6.3.4.2
   ATP + Ammonium + UTP -> ADP + 2 H+ + Phosphate + CTP  (cytosol)
   Genes: sll1443

12. purine-nucleoside phosphorylase (Adenosine), EC 2.4.2.1
   Phosphate + Adenosine <-> Adenine + alpha-D-Ribose 1-phosphate  (cytosol)

13. thymidine kinase (ATP_thymidine), EC 2.7.1.21
   ATP + Thymidine -> ADP + H+ + dTMP  (cytosol)
   Genes: slr0379

14. cytidylate kinase (CMP), EC 2.7.4.14
   ATP + CMP <-> ADP + CDP  (cytosol)
   Genes: sll1249

15. ribonucleoside-diphosphate reductase (CDP), EC 1.17.4.1
   CDP + Reduced thioredoxin -> H2O + dCDP + Oxidized thioredoxin  (cytosol)
   Genes: slr1164 and slr0591

16. nucleoside-diphosphate kinase (ATP_dCDP), EC 2.7.4.6
   ATP + dCDP <-> ADP + dCTP  (cytosol)
   Genes: sll1852

17. dCTP deaminase, EC 3.5.4.13
   H+ + H2O + dCTP -> Ammonium + dUTP  (cytosol)
   Genes: sll1258

18. nucleoside-diphosphate kinase (ATP_dUDP), EC 2.7.4.6
   ATP + dUDP <-> ADP + dUTP  (cytosol)
   Genes: sll1852

19. thioredoxin reductase (NADPH), EC 1.8.1.9
   H+ + NADPH + Oxidized thioredoxin -> NADP+ + Reduced thioredoxin  (cytosol)
   Genes: slr0600

20. ribonucleoside-diphosphate reductase (UDP), EC 1.17.4.1
   UDP + Reduced thioredoxin -> H2O + dUDP + Oxidized thioredoxin  (cytosol)
   Genes: slr1164 and slr0591

21. uridylate kinase (dUMP), EC 2.7.4.13, 2.7.4.4, 2.7.4.9
   ATP + dUMP <-> ADP + dUDP  (cytosol)
   Genes: slr0379

22. dihydoorotic acid dehydrogenase, EC 1.3.3.1
   O2 + (S)-Dihydroorotate <-> Hydrogen peroxide + Orotate  (cytosol)
   Genes: slr1418

23. orotate phosphoribosyltransferase, EC 2.4.2.10
   Diphosphate + Orotidine 5'-phosphate <-> 5-Phospho-alpha-D-ribose 1-diphosphate + Orotate  (cytosol)
   Genes: slr0185

24. uracil phosphoribosyltransferase, EC 2.4.2.9
   5-Phospho-alpha-D-ribose 1-diphosphate + Uracil -> Diphosphate + UMP  (cytosol)
   Genes: (sll1035) or (sll0368)

25. UMP kinase, EC 2.7.4.14
   ATP + UMP <-> ADP + UDP  (cytosol)
   Genes: sll1249

26. Cytosine deaminase, EC 3.5.4.1
   H+ + H2O + Cytosine -> Ammonium + Uracil  (cytosol)
   Genes: slr1237

27. orotidine-5'-phosphate decarboxylase, EC 4.1.1.23
   H+ + Orotidine 5'-phosphate -> CO2 + UMP  (cytosol)
   Genes: sll0838